# Nitrogen cycle - Qipengyuania profunda
KEGG pathway qpr01310
Organism: Qipengyuania profunda (Prokaryotes > Bacteria > Alphaproteobacteria > Qipengyuania)
Projected from a reference pathway through KEGG orthologs, so not all of it need apply to this organism.
Only part of this genome's gene assignments is listed here.
Class: Pathway map

[Reactions]
Nitrite => Ammonia. Ammonia + 3 NAD+ + 2 H2O <=> Nitrite + 3 NADH + 3 H+ (R00787, EC 1.7.1.4). Catalysed by nitrite reductase [NAD(P)H] small subunit: nirD (SD421_05440); nitrite reductase [NAD(P)H] large subunit: nirB (SD421_05445).

[Modules complete in this genome]
Assimilatory nitrate reduction, nitrate => ammonia (M00531)
